One subsystem of Lactobacillus pasteurii DSM 23907 = CRBIP 24.76 (Tjmoutinho/Lactobacillus), a genome-scale metabolic model of Lactobacillus pasteurii DSM 23907 = CRBIP 24.76: 3 reactions and 1 gene.
The model file names no subsystems; reactions are grouped by the subsystem or pathway that their identifiers have in BiGG, VMH, KEGG or MetaCyc, so a group may be only a fragment of its pathway.

1. GTP 7,8-8,9-dihydrolase, EC 3.5.4.16
   H2O + GTP -> Formate + H+ + 7,8-Dihydroneopterin 3'-triphosphate  (cytosol)
   Genes: 1423790_._3_._peg_._1531

2. 1,4-dihydroxy-2-naphthoate octaprenyltransferase, EC 2.5.1.74
   1-4-Dihydroxy-2-naphthoate + Farnesylfarnesylgeraniol -> CO2 + PPi + 2-Demethylmenaquinol 8  (cytosol)

3. S-adenosylmethione:2-demthylmenaquinole methyltransferase (menaquinone 8), EC 2.1.1.163
   S-Adenosyl-L-methionine + 2-Demethylmenaquinol 8 -> S-Adenosyl-homocysteine + H+ + Menaquinol 8  (cytosol)

Subsystem: superpathway of chorismate metabolism